AGORA2 Acinetobacter baumannii AB 2008 15 70: Cell wall biosynthesis
Organism: Acinetobacter baumannii AB 2008 15 70
34 reactions and 19 genes.

1. Ethanolamine ammonia-lyase (ETHAAL), EC 4.3.1.7
   Ethanolamine -> Acetaldehyde + Ammonium  (cytosol)
   Genes: B755_RS0117170 or B755_RS0117175

2. glucosamine-1-phosphate N-acetyltransferase (G1PACT), EC 2.3.1.157
   Acetyl-CoA + D-Glucosamine 1-phosphate -> N-Acetyl-D-glucosamine 1-phosphate + CoA + H+  (cytosol)
   Genes: 1221259.3.2102_5_4.peg

3. glutamine synthetase (uaaAgld) (GLNSP1), EC 6.3.1.2
   ATP + Ammonium + Undecaprenyl-diphospho-N-acetylmuramoyl-(N-acetylglucosamine)-L-alanyl-D-glutamyl-L-lysyl-D-alanyl-D-alanine -> ADP + H+ + phosphate + Undecaprenyl-diphospho-N-acetylmuramoyl-(N-acetylglucosamine)-L-alanyl-D-glutaminyl-L-lysyl-D-alanyl-D-alanine  (cytosol)
   Genes: B755_RS0107970

4. 3-hydroxybutyryl-CoA dehydrogenase (HBCD), EC 1.1.1.157
   3-hydroxyadipyl-CoA + NAD+ -> 2 H+ + NADH + 3-Oxoadipyl-CoA  (cytosol)

5. Hexadecanoyl(palmitoyl)-glycerol-3-phosphate O-acyltransferase (HDG3PACT)
   Glycerol 3-phosphate + fa6coa,Iso-C16:0 CoA Isohexadecanoyl-CoA <-> 1-hexadecanoyl-sn-glycerol 3-phosphate + CoA  (cytosol)
   Genes: B755_RS0114950

6. phosphoglucosamine mutase (PGAMT), EC 5.4.2.10
   D-Glucosamine 1-phosphate <-> D-Glucosamine 6-phosphate  (cytosol)
   Genes: 1221259.3.584_3.peg

7. Polyglycerol-phosphate alpha-glucosyltransferase (PGPGT)
   Prenol-45n teichoic acid + 45 UDPglucose <-> 45 H+ + Prenol-45n teichoic acid-glucose substituted + 45 UDP  (cytosol)
   Genes: B755_RS0111220 or B755_RS0115520

8. Stearoyl-glycerol-3-phosphate O-acyltransferase (SGAT)
   Glycerol 3-phosphate + Stearoyl-CoA (n-C18:0CoA) -> 1-octadecanoyl-sn-glycerol 3-phosphate + CoA  (cytosol)
   Genes: B755_RS0114950

9. Tetradecanoyl-CoA(myristoyl)-glycerol-3-phosphate O-acyltransferase (TDG3PACT)
   Glycerol 3-phosphate + Tetradecanoyl-CoA (n-C14:0CoA) <-> 1-tetradecanoyl-sn-glycerol 3-phosphate + CoA  (cytosol)
   Genes: B755_RS0114950

10. DTDP-4-Dehydrorhamnose 3, 5-Epimerase (TDPDRE), EC 5.1.3.13
   dTDP-4-dehydro-6-deoxy-alpha-D-glucose(2-) -> dTDP-4-dehydro-6-deoxy-L-mannose(2-)  (cytosol)

11. Myristoyl-lipoteichoic acid synthesis n=24 linked glucose substituted (TECA2S140)
   Myristoyllipoteichoic acid (n=24), linked, unsubstituted + 24 UDPglucose <-> 24 H+ + Myristoyllipoteichoic acid (n=24), linked, glucose substituted + 24 UDP  (cytosol)
   Genes: B755_RS0111220 or B755_RS0115520

12. Palmitoyl-lipoteichoic acid synthesis n=24 linked glucose substituted (TECA2S160)
   Palmitoyllipoteichoic acid (n=24), linked, unsubstituted + 24 UDPglucose <-> 24 H+ + Palmitoyllipoteichoic acid (n=24), linked, glucose substituted + 24 UDP  (cytosol)
   Genes: B755_RS0115520 or B755_RS0111220

13. Stearoyl-lipoteichoic acsd synthesis n=24 linked glucose substituted (TECA2S180)
   Stearoyllipoteichoic acid (n=24), linked, unsubstituted + 24 UDPglucose <-> 24 H+ + Stearoyllipoteichoic acid (n=24), linked, glucose substituted + 24 UDP  (cytosol)
   Genes: B755_RS0115520 or B755_RS0111220

14. Anteisopentadecanoyl-lipoteichoic acid synthesis n=24 linked glucose substituted (TECA2SAI15)
   Anteisopentadecanoyllipoteichoic acid (n=24), linked, unsubstituted + 24 UDPglucose <-> Anteisopentadecanoyllipoteichoic acid (n=24), linked, glucose substituted + 24 H+ + 24 UDP  (cytosol)
   Genes: B755_RS0111220 or B755_RS0115520

15. Anteisoheptadecanoyl-lipoteichoic acid synthesis n=24 linked glucose substituted (TECA2SAI17)
   Anteisoheptadecanoyllipoteichoic acid (n=24), linked, unsubstituted + 24 UDPglucose <-> Anteisoheptadecanoyllipoteichoic acid (n=24), linked, glucose substituted + 24 H+ + 24 UDP  (cytosol)
   Genes: B755_RS0111220 or B755_RS0115520

16. Isotetradecanoyl-lipoteichoic acid synthesis n=24 linked glucose substituted (TECA2SI14)
   Isotetradecanoyllipoteichoic acid (n=24), linked, unsubstituted + 24 UDPglucose <-> 24 H+ + Isotetradecanoyllipoteichoic acid (n=24), linked, glucose substituted + 24 UDP  (cytosol)
   Genes: B755_RS0115520 or B755_RS0111220

17. Isopentadecanoyl-lipoteichoic acid synthesis n=24 linked glucose substituted (TECA2SI15)
   Isopentadecanoyllipoteichoic acid (n=24), linked, unsubstituted + 24 UDPglucose <-> 24 H+ + Isopentadecanoyllipoteichoic acid (n=24), linked, glucose substituted + 24 UDP  (cytosol)
   Genes: B755_RS0111220 or B755_RS0115520

18. Isohexadecanoyl-lipoteichoic acid synthesis n=24 linked glucose substituted (TECA2SI16)
   Isohexadecanoyllipoteichoic acid (n=24), linked, unsubstituted + 24 UDPglucose <-> 24 H+ + Isohexadecanoyllipoteichoic acid (n=24), linked, glucose substituted + 24 UDP  (cytosol)
   Genes: B755_RS0115520 or B755_RS0111220

19. Isoheptadecanoyl-lipoteichoic acid synthesis n=24 linked glucose substituted (TECA2SI17)
   Isoheptadecanoyllipoteichoic acid (n=24), linked, unsubstituted + 24 UDPglucose <-> 24 H+ + Isoheptadecanoyllipoteichoic acid (n=24), linked, glucose substituted + 24 UDP  (cytosol)
   Genes: B755_RS0111220 or B755_RS0115520

20. UDP-N-acetylenolpyruvoylglucosamine reductase (UAPGR), EC 1.1.1.158
   H+ + NADPH + UDP-N-acetyl-3-O-(1-carboxyvinyl)-D-glucosamine -> NADP+ + UDP-N-acetylmuramate  (cytosol)
   Genes: B755_RS0105915

21. UDP-N-acetylmuramoyl-L-alanine synthetase (UAMAS), EC 6.3.2.8
   L-alanine + ATP + UDP-N-acetylmuramate -> ADP + H+ + phosphate + UDP-N-acetylmuramoyl-L-alanine  (cytosol)
   Genes: B755_RS0105075

22. UDP-N-acetylmuramoyl-L-alanyl-D-glutamate synthetase (UAMAGS), EC 6.3.2.9
   ATP + D-Glutamate + UDP-N-acetylmuramoyl-L-alanine -> ADP + H+ + phosphate + UDP-N-acetylmuramoyl-L-alanyl-D-glutamate  (cytosol)
   Genes: B755_RS0102530

23. UDP-N-acetylmuramoyl-L-alanyl-D-glutamyl-meso-2,6-diaminopimelate synthetase (UAAGDS), EC 6.3.2.13
   meso-2,6-Diaminoheptanedioate + ATP + UDP-N-acetylmuramoyl-L-alanyl-D-glutamate -> ADP + H+ + phosphate + UDP-N-acetylmuramoyl-L-alanyl-D-gamma-glutamyl-meso-2,6-diaminopimelate  (cytosol)
   Genes: B755_RS0104970

24. UDP-N-acetylmuramoyl-L-alanyl-D-glutamyl-meso-2,6-diaminopimeloyl-D-alanyl-D-alanine synthetase (UGMDDS), EC 6.3.2.15
   D-Alanyl-D-alanine + ATP + UDP-N-acetylmuramoyl-L-alanyl-D-gamma-glutamyl-meso-2,6-diaminopimelate -> ADP + H+ + phosphate + UDP-N-acetylmuramoyl-L-alanyl-D-glutamyl-meso-2,6-diaminopimeloyl-D-alanyl-D-alanine  (cytosol)

25. phospho-N-acetylmuramoyl-pentapeptide-transferase (meso-2,6-diaminopimelate) (PAPPT3), EC 2.7.8.13
   Undecaprenyl phosphate + UDP-N-acetylmuramoyl-L-alanyl-D-glutamyl-meso-2,6-diaminopimeloyl-D-alanyl-D-alanine -> Undecaprenyl-diphospho-N-acetylmuramoyl-L-alanyl-D-glutamyl-meso-2,6-diaminopimeloyl-D-alanyl-D-alanine + UMP  (cytosol)
   Genes: B755_RS0104980

26. UDP-N-acetylglucosamine-N-acetylmuramyl-(pentapeptide)pyrophosphoryl-undecaprenol N-acetylglucosamine transferase (UAGPT3), EC 2.4.1.227
   UDP-N-acetyl-alpha-D-glucosamine(2-) + Undecaprenyl-diphospho-N-acetylmuramoyl-L-alanyl-D-glutamyl-meso-2,6-diaminopimeloyl-D-alanyl-D-alanine -> H+ + Undecaprenyl-diphospho-N-acetylmuramoyl-(N-acetylglucosamine)-L-ala-D-glu-meso-2,6-diaminopimeloyl-D-ala-D-ala + UDP  (cytosol)
   Genes: B755_RS0105080

27. glutamine synthetase (uaagmda) (GLNSP3), EC 6.3.1.2
   ATP + Ammonium + Undecaprenyl-diphospho-N-acetylmuramoyl-(N-acetylglucosamine)-L-ala-D-glu-meso-2,6-diaminopimeloyl-D-ala-D-ala -> ADP + H+ + phosphate + Undecaprenyl-diphospho-N-acetylmuramoyl-(N-acetylglucosamine)-L-alanyl-D-glutaminyl-meso-2,6-diaminopimeloyl-D-alanyl-D-alanine  (cytosol)
   Genes: B755_RS0107970

28. Peptidoglycan subunit synthesis (PEPGLY)
   Peptidoglycan polymer (n-1 subunits) + H+ + Undecaprenyl-diphospho-N-acetylmuramoyl-(N-acetylglucosamine)-L-ala-D-glu-meso-2,6-diaminopimeloyl-D-ala-D-ala -> Peptidoglycan polymer (n subunits) + CO2 + Undecaprenyl diphosphate  (cytosol)
   Genes: B755_RS0104995 or B755_RS0107615

29. undecaprenyl-diphosphatase (UDCPDP), EC 3.6.1.27
   H2O + Undecaprenyl diphosphate -> H+ + phosphate + Undecaprenyl phosphate  (cytosol)
   Genes: B755_RS0105510

30. phospho-N-acetylmuramoyl-pentapeptide-transferase (gamma-glutamate) (PAPPT2), EC 2.7.8.13
   UDP-N-acetylmuramoyl-L-alanyl-gamma-D-glutamyl-L-lysyl-D-alanyl-D-alanine + Undecaprenyl phosphate -> Undecaprenyl-diphospho-N-acetylmuramoyl-L-alanyl-gamma-D-glutamyl-L-lysyl-D-alanyl-D-alanine + UMP  (cytosol)
   Genes: B755_RS0104980

31. UDP-N-acetylglucosamine-N-acetylmuramyl-(pentapeptide)pyrophosphoryl-undecaprenol N-acetylglucosamine transferase (UAGPT2), EC 2.4.1.227
   Undecaprenyl-diphospho-N-acetylmuramoyl-L-alanyl-gamma-D-glutamyl-L-lysyl-D-alanyl-D-alanine + UDP-N-acetyl-alpha-D-glucosamine(2-) -> H+ + Undecaprenyl-diphospho-N-acetylmuramoyl-(N-acetylglucosamine)-L-alanyl-gamma-D-glutamyl-L-lysyl-D-alanyl-D-alanine + UDP  (cytosol)
   Genes: B755_RS0105080

32. glutamine synthetase (uaaGgla) (GLNSP2), EC 6.3.1.2
   ATP + Ammonium + Undecaprenyl-diphospho-N-acetylmuramoyl-(N-acetylglucosamine)-L-alanyl-gamma-D-glutamyl-L-lysyl-D-alanyl-D-alanine -> ADP + H+ + phosphate + Undecaprenyl-diphospho-N-acetylmuramoyl-(N-acetylglucosamine)-L-alanyl-D-isoglutaminyl-L-lysyl-D-alanyl-D-alanine  (cytosol)
   Genes: B755_RS0107970

33. Undecaprenyl diphosphate synthase (UDCPDPS), EC 2.5.1.31
   Farnesyl diphosphate + 8 Isopentenyl diphosphate -> 8 Diphosphate + Undecaprenyl diphosphate  (cytosol)
   Genes: B755_RS0114615

34. URFGTT, EC 2.1.1.-
   2-Octaprenyl-6-methoxy-1,4-benzoquinone + S-Adenosyl-L-methionine -> 2-Octaprenyl-3-methyl-6-methoxy-1,4-benzoquinone + S-Adenosyl-L-homocysteine + H+  (cytosol)
   Genes: 1221259.3.1789_13.peg